Pathway: Alanine, aspartate and glutamate metabolism - Clostridium tetani E88
KEGG pathway ctc00250
Organism: Clostridium tetani E88 (Prokaryotes > Bacteria > Clostridia > Clostridium)
Genes are placed on KEGG's reference pathway by orthology. The organism may not use every step.
Class: Metabolism > Amino acid metabolism

[Reactions]
* L-Glutamate <=> Ammonia + 2-Oxoglutarate. L-Glutamate + NAD+ + H2O <=> 2-Oxoglutarate + Ammonia + NADH + H+ (R00243, EC 1.4.1.2). Catalysed by glutamate dehydrogenase: CTC_01295.
* L-Glutamate <=> Ammonia + 2-Oxoglutarate. L-Glutamate + NADP+ + H2O <=> 2-Oxoglutarate + Ammonia + NADPH + H+ (R00248, EC 1.4.1.13). Catalysed by glutamate synthase (NADPH) small chain: CTC_02420.
* L-Glutamine + 2-Oxoglutarate => L-Glutamate. 2 L-Glutamate + NADP+ <=> L-Glutamine + 2-Oxoglutarate + NADPH + H+ (R00114, EC 1.4.1.13). Catalysed by glutamate synthase (NADPH) small chain: CTC_02420.
* L-Glutamate => L-Glutamine. ATP + L-Glutamate + Ammonia <=> ADP + Orthophosphate + L-Glutamine (R00253, EC 6.3.1.2). Catalysed by glutamine synthetase: CTC_00171.
* L-Glutamine => Ammonia + L-Glutamate. L-Glutamine + H2O <=> L-Glutamate + Ammonia (R00256, EC 3.5.1.2, 6.3.5.5). Catalysed by glutaminase: CTC_00566; carbamoyl-phosphate synthase large subunit: CTC_01706.
* L-Glutamine => Carbamoyl phosphate. 2 ATP + L-Glutamine + HCO3- + H2O <=> 2 ADP + Orthophosphate + L-Glutamate + Carbamoyl phosphate (R00575, EC 6.3.5.5). Catalysed by carbamoyl-phosphate synthase large subunit: CTC_01706.
* L-Glutamine => D-Glucosamine 6-phosphate. L-Glutamine + D-Fructose 6-phosphate <=> L-Glutamate + D-Glucosamine 6-phosphate (R00768, EC 2.6.1.16). Catalysed by glutamine---fructose-6-phosphate transaminase (isomerizing): CTC_02543.
* L-Glutamine => 5-Phosphoribosylamine. 5-Phosphoribosylamine + Diphosphate + L-Glutamate <=> L-Glutamine + 5-Phospho-alpha-D-ribose 1-diphosphate + H2O (R01072, EC 2.4.2.14). Catalysed by amidophosphoribosyltransferase: CTC_01965.
* Pyruvate => L-Alanine. L-Alanine + NAD+ + H2O <=> Pyruvate + Ammonia + NADH + H+ (R00396, EC 1.4.1.1). Catalysed by alanine dehydrogenase: CTC_00892.
* L-Aspartate <=> Oxaloacetate. L-Aspartate + 2-Oxoglutarate <=> Oxaloacetate + L-Glutamate (R00355, EC 2.6.1.1). Catalysed by aspartate aminotransferase: CTC_01294, CTC_01309.
* L-Aspartate => L-Asparagine. ATP + L-Aspartate + Ammonia <=> AMP + Diphosphate + L-Asparagine (R00483, EC 6.3.1.1). Catalysed by aspartate--ammonia ligase: CTC_00781.
* L-Asparagine => L-Aspartate. L-Asparagine + H2O <=> L-Aspartate + Ammonia (R00485, EC 3.5.1.1). Catalysed by L-asparaginase: CTC_01877.
* L-Aspartate => Fumarate. L-Aspartate <=> Fumarate + Ammonia (R00490, EC 4.3.1.1). Catalysed by aspartate ammonia-lyase: CTC_00824.
* L-Aspartate <=> D-Aspartate (R00491, EC 5.1.1.13). Catalysed by aspartate racemase: CTC_00823.
* L-Aspartate => N-Carbamoyl-L-aspartate. Carbamoyl phosphate + L-Aspartate <=> Orthophosphate + N-Carbamoyl-L-aspartate (R01397, EC 2.1.3.2). Catalysed by aspartate carbamoyltransferase catalytic subunit: CTC_02384; aspartate carbamoyltransferase regulatory subunit: CTC_02383.
* L-Aspartate => N-(L-Arginino)succinate. ATP + L-Citrulline + L-Aspartate <=> AMP + Diphosphate + N-(L-Arginino)succinate (R01954, EC 6.3.4.5). Catalysed by argininosuccinate synthase: CTC_00561.
* N-(L-Arginino)succinate => Fumarate. N-(L-Arginino)succinate <=> Fumarate + L-Arginine (R01086, EC 4.3.2.1). Catalysed by argininosuccinate lyase: CTC_00562.
